Galactose metabolism in Lacticaseibacillus rhamnosus
Subsystem of Lactobacillus rhamnosus strain P4 (Tjmoutinho/Lactobacillus), a genome-scale metabolic model of Lacticaseibacillus rhamnosus. It holds 17 reactions and 37 genes.
The model file names no subsystems; reactions are grouped by the subsystem or pathway that their identifiers have in BiGG, VMH, KEGG or MetaCyc, so a group may be only a fragment of its pathway.

reaction | equation | compartment | EC | gene rule | PMID
rxn02173_c: D-Galactonate hydro-lyase | D-Galactonate -> H2O + 2-Dehydro-3-deoxy-D-galactonate | cytosol | 4.2.1.6 | 47715_._330_._peg_._911 or 47715_._330_._peg_._911 | -
rxn00214_c: UDPglucose 4-epimerase | UDP-glucose <-> UDP-galactose | cytosol | 5.1.3.2 | 47715_._330_._peg_._118 or 47715_._330_._peg_._1285 | -
rxn00358_c: UDP-D-galactopyranose furanomutase | UDP-galactose <-> UDP-D-galacto-1,4-furanose | cytosol | 5.4.99.9 | 47715_._330_._peg_._1698 | -
rxn00355_c: UTP:alpha-D-galactose-1-phosphate uridylyltransferase | UTP + D-Galactose 1-phosphate <-> PPi + UDP-galactose | cytosol | 2.7.7.10 | 47715_._330_._peg_._119 | -
rxn02596_c: a-galactosidase (stachyose) | H2O + Stachyose -> Galactose + Melitose | cytosol | 3.2.1.22 | 47715_._330_._peg_._1023 or 47715_._330_._peg_._1075 or 47715_._330_._peg_._1296 or 47715_._330_._peg_._1498 or 47715_._330_._peg_._1727 or 47715_._330_._peg_._2119 or 47715_._330_._peg_._2164 or 47715_._330_._peg_._2674 or 47715_._330_._peg_._3010 or 47715_._330_._peg_._385 or 47715_._330_._peg_._595 | -
rxn00817_c: melibiose galactohydrolase | H2O + Melibiose <-> D-Glucose + Galactose | cytosol | 3.2.1.22 | 47715_._330_._peg_._1023 or 47715_._330_._peg_._1075 or 47715_._330_._peg_._1296 or 47715_._330_._peg_._1498 or 47715_._330_._peg_._1727 or 47715_._330_._peg_._2119 or 47715_._330_._peg_._2164 or 47715_._330_._peg_._2674 or 47715_._330_._peg_._3010 or 47715_._330_._peg_._385 or 47715_._330_._peg_._595 | -
rxn00808_c: ATP:D-galactose 1-phosphotransferase | ATP + Galactose <-> ADP + H+ + D-Galactose 1-phosphate | cytosol | 2.7.1.6 | 47715_._330_._peg_._117 | -
rxn00818_c: Raffinose galactohydrolase | H2O + Melitose -> Sucrose + Galactose | cytosol | 3.2.1.22 | 47715_._330_._peg_._1023 or 47715_._330_._peg_._1075 or 47715_._330_._peg_._1296 or 47715_._330_._peg_._1498 or 47715_._330_._peg_._1727 or 47715_._330_._peg_._2119 or 47715_._330_._peg_._2164 or 47715_._330_._peg_._2674 or 47715_._330_._peg_._3010 or 47715_._330_._peg_._385 or 47715_._330_._peg_._595 | -
rxn00575_c: sucrose glucohydrolase | H2O + Sucrose -> D-Glucose + D-Fructose | cytosol | 3.2.1.10, 3.2.1.20, 3.2.1.48 | (47715_._330_._peg_._2959 or 47715_._330_._peg_._940) or 47715_._330_._peg_._922 or (47715_._330_._peg_._2070 or 47715_._330_._peg_._2264 or 47715_._330_._peg_._899) | -
rxn02332_c: Lactose 6-phosphate 6-phosphogalactohydrolase | H2O + Lactose-6-phosphate -> beta-D-Glucose + 6-Phospho-D-galactose | cytosol | 3.2.1.85 | 47715_._330_._peg_._114 or 47715_._330_._peg_._2415 | -
rxn02318_c: D-Galactose 6-phosphate ketol-isomerase | 6-Phospho-D-galactose <-> D-Tagatose 6-phosphate | cytosol | 5.3.1.26 | 47715_._330_._peg_._135 or 47715_._330_._peg_._134 | -
rxn02316_c: UTP:D-Tagatose 6-phosphate 1-phosphotransferase | UTP + D-Tagatose 6-phosphate <-> UDP + H+ + D-Tagatose 1,6-biphosphate | cytosol | 2.7.1.11 | 47715_._330_._peg_._1141 | -
rxn02315_c: CTP:D-Tagatose 6-phosphate 1-phosphotransferase | CTP + D-Tagatose 6-phosphate <-> H+ + CDP + D-Tagatose 1,6-biphosphate | cytosol | 2.7.1.11 | 47715_._330_._peg_._1141 | -
rxn02314_c: ATP:D-tagatose-6-phosphate 1-phosphotransferase | ATP + D-Tagatose 6-phosphate <-> ADP + H+ + D-Tagatose 1,6-biphosphate | cytosol | 2.7.1.11, 2.7.1.144, 2.7.1.56 | ((47715_._330_._peg_._132 or 47715_._330_._peg_._1682 or 47715_._330_._peg_._2388) and 47715_._330_._peg_._789) or 47715_._330_._peg_._804 or 47715_._330_._peg_._1141 or 47715_._330_._peg_._117 | -
rxn02317_c: ITP:D-Tagatose 6-phosphate 1-phosphotransferase | ITP + D-Tagatose 6-phosphate <-> H+ + IDP + D-Tagatose 1,6-biphosphate | cytosol | 2.7.1.11 | 47715_._330_._peg_._1141 | -
rxn00787_c: D-tagatose 1,6-bisphosphate D-glyceraldehyde-3-phosphate-lyase (glycerone-phosphate-forming) | D-Tagatose 1,6-biphosphate <-> Glycerone-phosphate + Glyceraldehyde3-phosphate | cytosol | 4.1.2.40 | 47715_._330_._peg_._133 or 47715_._330_._peg_._1916 or 47715_._330_._peg_._2939 or 47715_._330_._peg_._2944 | -
rxn03838_c: rxn03838 | H2O + Manninotriose -> Galactose + Melibiose | cytosol | 3.2.1.22 | 47715_._330_._peg_._1023 or 47715_._330_._peg_._1075 or 47715_._330_._peg_._1296 or 47715_._330_._peg_._1498 or 47715_._330_._peg_._1727 or 47715_._330_._peg_._2119 or 47715_._330_._peg_._2164 or 47715_._330_._peg_._2674 or 47715_._330_._peg_._3010 or 47715_._330_._peg_._385 or 47715_._330_._peg_._595 | -